Cupriavidus_1 (cgj-tang/MAMBO_MCMC_run): Reactions with no subsystem (part 4 of 4)
Organism: an organism or community that the file does not name
445 reactions and 389 genes.

- H+ + Malonyl-acyl-carrierprotein- + 8-methyl-nonanoyl-ACP -> CO2 + ACP + 10-methyl-3-oxo-undecanoyl-ACP in the cytosol_0. 8-methyl-nonanoyl-ACP:malonyl-[acyl-carrier-protein] C-acyltransferase (decarboxylating) (EC 2.3.1.0), encoded by (kb|g.1152.peg.2842) and (kb|g.1152.peg.2264).
- NADPH + H+ + 10-methyl-3-oxo-undecanoyl-ACP <-> NADP + 10-methyl-3-hydroxy-undecanoyl-ACP in the cytosol_0. 10-methyl-3-oxo-undecanoyl-ACP:NADP+ oxidoreductase (EC 1.1.1.0), encoded by (kb|g.1152.peg.2525) or (kb|g.1152.peg.643) or (kb|g.1152.peg.4385) or (kb|g.1152.peg.4761) or (kb|g.1152.peg.2445) or (kb|g.1152.peg.876) or (kb|g.1152.peg.5694) or (kb|g.1152.peg.528) or (kb|g.1152.peg.4907) or (kb|g.1152.peg.3470) or (kb|g.1152.peg.4005) or (kb|g.1152.peg.3459) or (kb|g.1152.peg.5832) or (kb|g.1152.peg.3890) or (kb|g.1152.peg.5823) or (kb|g.1152.peg.5536) or (kb|g.1152.peg.4810) or (kb|g.1152.peg.4730) or (kb|g.1152.peg.4447) or (kb|g.1152.peg.5570) or (kb|g.1152.peg.4603) or (kb|g.1152.peg.3604) or (kb|g.1152.peg.5919) or (kb|g.1152.peg.4782) or (kb|g.1152.peg.838) or (kb|g.1152.peg.4408) or (kb|g.1152.peg.5420) or (kb|g.1152.peg.3804) or (kb|g.1152.peg.1494).
- 10-methyl-3-hydroxy-undecanoyl-ACP <-> H2O + 10-methyl-trans-undec-2-enoyl-ACP in the cytosol_0. 10-methyl-3-hydroxy-undecanoyl-ACP hydro-lyase (EC 4.2.1.0), encoded by kb|g.1152.peg.1179.
- NADH + H+ + 10-methyl-trans-undec-2-enoyl-ACP -> NAD + 10-methyl-undecanoyl-ACP in the cytosol_0. 10-methyl-trans-undec-2-enoyl-ACP:NAD+ oxidoreductase (A-specific) (EC 1.3.1.0), encoded by (kb|g.1152.peg.5325) or (kb|g.1152.peg.2982) or (kb|g.1152.peg.1441).
- H+ + Malonyl-acyl-carrierprotein- + 10-methyl-undecanoyl-ACP -> CO2 + ACP + 12-methyl-3-oxo-tridecanoyl-ACP in the cytosol_0. 10-methyl-undecanoyl-ACP:malonyl-[acyl-carrier-protein] C-acyltransferase (decarboxylating) (EC 2.3.1.0), encoded by (kb|g.1152.peg.2842) and (kb|g.1152.peg.2264).
- NADPH + H+ + 12-methyl-3-oxo-tridecanoyl-ACP <-> NADP + 12-methyl-3-hydroxy-tridecanoyl-ACP in the cytosol_0. 12-methyl-3-oxo-tridecanoyl-ACP:NADP+ oxidoreductase (EC 1.1.1.0), encoded by (kb|g.1152.peg.2525) or (kb|g.1152.peg.643) or (kb|g.1152.peg.4385) or (kb|g.1152.peg.4761) or (kb|g.1152.peg.2445) or (kb|g.1152.peg.876) or (kb|g.1152.peg.5694) or (kb|g.1152.peg.528) or (kb|g.1152.peg.4907) or (kb|g.1152.peg.3470) or (kb|g.1152.peg.4005) or (kb|g.1152.peg.3459) or (kb|g.1152.peg.5832) or (kb|g.1152.peg.3890) or (kb|g.1152.peg.5823) or (kb|g.1152.peg.5536) or (kb|g.1152.peg.4810) or (kb|g.1152.peg.4730) or (kb|g.1152.peg.4447) or (kb|g.1152.peg.5570) or (kb|g.1152.peg.4603) or (kb|g.1152.peg.3604) or (kb|g.1152.peg.5919) or (kb|g.1152.peg.4782) or (kb|g.1152.peg.838) or (kb|g.1152.peg.4408) or (kb|g.1152.peg.5420) or (kb|g.1152.peg.3804) or (kb|g.1152.peg.1494).
- 12-methyl-3-hydroxy-tridecanoyl-ACP <-> H2O + 12-methyl-trans-tridec-2-enoyl-ACP in the cytosol_0. 12-methyl-3-hydroxy-tridecanoyl-ACP hydro-lyase (EC 4.2.1.0), encoded by kb|g.1152.peg.1179.
- NADPH + H+ + 12-methyl-trans-tridec-2-enoyl-ACP -> NADP + 12-methyl-tridecanoyl-ACP in the cytosol_0. 12-methyl-trans-tridec-2-enoyl-ACP:NADP+ oxidoreductase (A-specific) (EC 1.3.1.0), encoded by kb|g.1152.peg.2855.
- H+ + Malonyl-acyl-carrierprotein- + 12-methyl-tridecanoyl-ACP -> CO2 + ACP + 14-methyl-3-oxo-pentadecanoyl-ACP in the cytosol_0. 12-methyl-tridecanoyl-ACP:malonyl-[acyl-carrier-protein] C-acyltransferase (decarboxylating) (EC 2.3.1.0), encoded by (kb|g.1152.peg.2842) and (kb|g.1152.peg.2264).
- NADPH + H+ + 14-methyl-3-oxo-pentadecanoyl-ACP <-> NADP + 14-methyl-3-hydroxy-pentadecanoyl-ACP in the cytosol_0. 14-methyl-3-oxo-pentadecanoyl-ACP:NADP+ oxidoreductase (EC 1.1.1.0), encoded by (kb|g.1152.peg.2525) or (kb|g.1152.peg.643) or (kb|g.1152.peg.4385) or (kb|g.1152.peg.4761) or (kb|g.1152.peg.2445) or (kb|g.1152.peg.876) or (kb|g.1152.peg.5694) or (kb|g.1152.peg.528) or (kb|g.1152.peg.4907) or (kb|g.1152.peg.3470) or (kb|g.1152.peg.4005) or (kb|g.1152.peg.3459) or (kb|g.1152.peg.5832) or (kb|g.1152.peg.3890) or (kb|g.1152.peg.5823) or (kb|g.1152.peg.5536) or (kb|g.1152.peg.4810) or (kb|g.1152.peg.4730) or (kb|g.1152.peg.4447) or (kb|g.1152.peg.5570) or (kb|g.1152.peg.4603) or (kb|g.1152.peg.3604) or (kb|g.1152.peg.5919) or (kb|g.1152.peg.4782) or (kb|g.1152.peg.838) or (kb|g.1152.peg.4408) or (kb|g.1152.peg.5420) or (kb|g.1152.peg.3804) or (kb|g.1152.peg.1494).
- 14-methyl-3-hydroxy-pentadecanoyl-ACP <-> H2O + 14-methyl-trans-pentadec-2-enoyl-ACP in the cytosol_0. 14-methyl-3-hydroxy-pentadecanoyl-ACP hydro-lyase (EC 4.2.1.0), encoded by kb|g.1152.peg.1179.
- NADPH + H+ + 14-methyl-trans-pentadec-2-enoyl-ACP -> NADP + 14-methyl-pentadecanoyl-ACP in the cytosol_0. 14-methyl-trans-pentadec-2-enoyl-ACP:NADP+ oxidoreductase (A-specific) (EC 1.3.1.0), encoded by kb|g.1152.peg.2855.
- NADH + H+ + 14-methyl-trans-pentadec-2-enoyl-ACP -> NAD + 14-methyl-pentadecanoyl-ACP in the cytosol_0. 14-methyl-trans-pentadec-2-enoyl-ACP:NAD+ oxidoreductase (A-specific) (EC 1.3.1.0), encoded by (kb|g.1152.peg.5325) or (kb|g.1152.peg.2982) or (kb|g.1152.peg.1441).
- NADH + H+ + 12-methyl-trans-tridec-2-enoyl-ACP -> NAD + 12-methyl-tridecanoyl-ACP in the cytosol_0. 12-methyl-trans-tridec-2-enoyl-ACP:NAD+ oxidoreductase (A-specific) (EC 1.3.1.0), encoded by (kb|g.1152.peg.5325) or (kb|g.1152.peg.2982) or (kb|g.1152.peg.1441).
- NADPH + H+ + 10-methyl-trans-undec-2-enoyl-ACP -> NADP + 10-methyl-undecanoyl-ACP in the cytosol_0. 10-methyl-trans-undec-2-enoyl-ACP:NADP+ oxidoreductase (A-specific) (EC 1.3.1.0), encoded by kb|g.1152.peg.2855.
- NADPH + H+ + 8-methyl-trans-non-2-enoyl-ACP -> NADP + 8-methyl-nonanoyl-ACP in the cytosol_0. 8-methyl-trans-non-2-enoyl-ACP:NADP+ oxidoreductase (A-specific) (EC 1.3.1.0), encoded by kb|g.1152.peg.2855.
- NADH + H+ + 6-methyl-trans-hept-2-enoyl-ACP -> NAD + 6-methyl-heptanoyl-ACP in the cytosol_0. 6-methyl-trans-hept-2-enoyl-ACP:NAD+ oxidoreductase (A-specific) (EC 1.3.1.0), encoded by (kb|g.1152.peg.5325) or (kb|g.1152.peg.2982) or (kb|g.1152.peg.1441).
- NADH + H+ + 4-methyl-trans-pent-2-enoyl-ACP -> NAD + 4-methyl-pentanoyl-ACP in the cytosol_0. 4-methyl-trans-pent-2-enoyl-ACP:NAD+ oxidoreductase (A-specific) (EC 1.3.1.0), encoded by (kb|g.1152.peg.5325) or (kb|g.1152.peg.2982) or (kb|g.1152.peg.1441).
- H+ + hexadecanoyl-acp + Malonyl-acyl-carrierprotein- -> CO2 + ACP + 3-Oxooctodecanoyl-ACP in the cytosol_0. 3-Oxooctodecanoyl-ACP:malonyl-[acyl-carrier-protein] C-acyltransferase (decarboxylating) (EC 2.3.1.0), encoded by (kb|g.1152.peg.2842) and (kb|g.1152.peg.2264).
- NADPH + H+ + 3-Oxooctodecanoyl-ACP <-> NADP + 3-Hydroxyoctodecanoyl-ACP in the cytosol_0. 3-Hydroxyoctodecanoyl-ACP:NADP+ oxidoreductase (EC 1.1.1.0), encoded by (kb|g.1152.peg.2525) or (kb|g.1152.peg.643) or (kb|g.1152.peg.4385) or (kb|g.1152.peg.4761) or (kb|g.1152.peg.2445) or (kb|g.1152.peg.876) or (kb|g.1152.peg.5694) or (kb|g.1152.peg.528) or (kb|g.1152.peg.4907) or (kb|g.1152.peg.3470) or (kb|g.1152.peg.4005) or (kb|g.1152.peg.3459) or (kb|g.1152.peg.5832) or (kb|g.1152.peg.3890) or (kb|g.1152.peg.5823) or (kb|g.1152.peg.5536) or (kb|g.1152.peg.4810) or (kb|g.1152.peg.4730) or (kb|g.1152.peg.4447) or (kb|g.1152.peg.5570) or (kb|g.1152.peg.4603) or (kb|g.1152.peg.3604) or (kb|g.1152.peg.5919) or (kb|g.1152.peg.4782) or (kb|g.1152.peg.838) or (kb|g.1152.peg.4408) or (kb|g.1152.peg.5420) or (kb|g.1152.peg.3804) or (kb|g.1152.peg.1494).
- 3-Hydroxyoctodecanoyl-ACP <-> H2O + trans-Octodec-2-enoyl-ACP in the cytosol_0. trans-Octodec-2-enoyl-ACP hydro-lyase (EC 4.2.1.0), encoded by kb|g.1152.peg.1179.
- NADPH + H+ + trans-Octodec-2-enoyl-ACP -> NADP + Octodecanoyl-ACP in the cytosol_0. Octodecanoyl-ACP:NADP+ oxidoreductase (A-specific) (EC 1.3.1.0), encoded by kb|g.1152.peg.2855.
- NADH + H+ + trans-Octodec-2-enoyl-ACP -> NAD + Octodecanoyl-ACP in the cytosol_0. trans-Octodec-2-enoyl-ACP:NAD+ oxidoreductase (A-specific) (EC 1.3.1.0), encoded by (kb|g.1152.peg.5325) or (kb|g.1152.peg.2982) or (kb|g.1152.peg.1441).
- D-glucose-6-phosphate <-> D-fructose-6-phosphate in the cytosol_0. D-Glucose-6-phosphate ketol-isomerase (EC 5.3.1.9), encoded by (kb|g.1152.peg.5190) or (kb|g.1152.peg.291).
- D-mannose-6-phosphate <-> D-fructose-6-phosphate in the cytosol_0. D-Mannose-6-phosphate ketol-isomerase (EC 5.3.1.8), encoded by (kb|g.1152.peg.4195) or (kb|g.1152.peg.1893).
- ATP + D-Fructose <-> ADP + D-fructose-6-phosphate in the cytosol_0. ATP:D-fructose 6-phosphotransferase (EC 2.7.1.1, 2.7.1.4), encoded by kb|g.1152.peg.5745.
- H2O + 1,3-Bisphospho-D-glycerate -> Phosphate + 2 H+ + 3-Phosphoglycerate in the cytosol_0. 3-Phospho-D-glyceroyl phosphate phosphohydrolase (EC 3.6.1.7), encoded by kb|g.1152.peg.3926.
- NAD + TTP <-> NADP + dTDP in the cytosol_0. NAD kinase (dTTP) (EC 2.7.1.23), encoded by kb|g.1152.peg.839.
- ATP + CoA + H+ + fa3 -> PPi + AMP + fa3coa in the cytosol_0. FACOAL150(ISO) (EC 6.2.1.3), encoded by (kb|g.1152.peg.755) or (kb|g.1152.peg.3207) or (kb|g.1152.peg.5086) or (kb|g.1152.peg.2266) or (kb|g.1152.peg.1114) or (kb|g.1152.peg.5083) or (kb|g.1152.peg.1811) or (kb|g.1152.peg.4992) or (kb|g.1152.peg.3114) or (kb|g.1152.peg.2853) or (kb|g.1152.peg.3472) or (kb|g.1152.peg.4446) or (kb|g.1152.peg.5361) or (kb|g.1152.peg.734) or (kb|g.1152.peg.5272) or (kb|g.1152.peg.2249) or (kb|g.1152.peg.4641) or (kb|g.1152.peg.2439) or (kb|g.1152.peg.1159) or (kb|g.1152.peg.4522) or (kb|g.1152.peg.425) or (kb|g.1152.peg.2199) or (kb|g.1152.peg.5808) or (kb|g.1152.peg.498) or (kb|g.1152.peg.2269) or (kb|g.1152.peg.4582) or (kb|g.1152.peg.605) or (kb|g.1152.peg.2232) or (kb|g.1152.peg.326) or (kb|g.1152.peg.4260) or (kb|g.1152.peg.6655) or (kb|g.1152.peg.1283) or (kb|g.1152.peg.2406) or (kb|g.1152.peg.4706) or (kb|g.1152.peg.1274) or (kb|g.1152.peg.4692) or (kb|g.1152.peg.1191).
- ATP + NH3 + Undecaprenyl-diphospho-N-acetylmuramoyl--N-acetylglucosamine-L-ala-D-glu-meso-2-6-diaminopimeloyl-D-ala-D-ala -> ADP + Phosphate + H+ + Undecaprenyl-diphospho-N-acetylmuramoyl-(N-acetylglucosamine)-L-alanyl-D-glutaminyl-meso-2,6-diaminopimeloyl-D-alanyl-D-alanine in the cytosol_0. Undecaprenyl-diphospho-N-acetylmuramoyl-(N-acetylglucosamine)- (EC 6.3.1.2), encoded by (kb|g.1152.peg.4292) or (kb|g.1152.peg.5170) or (kb|g.1152.peg.1797).
- -> Protein biosynthesis in the cytosol_0. Protein biosynthesis, encoded by (kb|g.1152.peg.541) and (kb|g.1152.peg.3492) and (kb|g.1152.peg.3405) and (kb|g.1152.peg.3855) and (kb|g.1152.peg.3746) and (kb|g.1152.peg.1806) and (kb|g.1152.peg.150) and (kb|g.1152.peg.3637) and (kb|g.1152.peg.3312) and (kb|g.1152.peg.3268) and unknown gene and (kb|g.1152.peg.2809) and (kb|g.1152.peg.273) and (kb|g.1152.peg.6383) and (kb|g.1152.peg.614) and (kb|g.1152.peg.2574) and (kb|g.1152.peg.3517) and (kb|g.1152.peg.3594) and (kb|g.1152.peg.2559) and (kb|g.1152.peg.1538) and ((kb|g.1152.peg.2565) or (kb|g.1152.peg.2228)) and (kb|g.1152.peg.3959) and (kb|g.1152.peg.542) and ((kb|g.1152.peg.1016) or (kb|g.1152.peg.4180)) and (kb|g.1152.peg.6288) and (kb|g.1152.peg.310) and (kb|g.1152.peg.3313) and (kb|g.1152.peg.3128) and (kb|g.1152.peg.6454) and (kb|g.1152.peg.6570) and (kb|g.1152.peg.3420) and (kb|g.1152.peg.3869) and (kb|g.1152.peg.6403) and (kb|g.1152.peg.3547) and (kb|g.1152.peg.2537) and (kb|g.1152.peg.388) and (kb|g.1152.peg.254) and (kb|g.1152.peg.2608) and (kb|g.1152.peg.72) and (kb|g.1152.peg.3253) and (kb|g.1152.peg.3104) and (kb|g.1152.peg.2068) and (kb|g.1152.peg.6468) and (kb|g.1152.peg.1449) and (kb|g.1152.peg.3462) and (kb|g.1152.peg.3341) and (kb|g.1152.peg.2988) and (kb|g.1152.peg.3569) and (kb|g.1152.peg.2021) and (kb|g.1152.peg.3195) and (kb|g.1152.peg.3669) and (kb|g.1152.peg.3326) and (kb|g.1152.peg.3079) and (kb|g.1152.peg.3319) and (kb|g.1152.peg.1444) and (kb|g.1152.peg.2036) and (kb|g.1152.peg.2142) and (kb|g.1152.peg.2437) and (kb|g.1152.peg.4538) and (kb|g.1152.peg.3221) and (kb|g.1152.peg.3510) and (kb|g.1152.peg.491) and (kb|g.1152.peg.3219) and (kb|g.1152.peg.3841) and (kb|g.1152.peg.2910) and (kb|g.1152.peg.6320) and (kb|g.1152.peg.3867) and (kb|g.1152.peg.1730) and (kb|g.1152.peg.3456) and (kb|g.1152.peg.4479) and (kb|g.1152.peg.3297) and (kb|g.1152.peg.47) and (kb|g.1152.peg.3923) and (kb|g.1152.peg.2397) and (kb|g.1152.peg.477) and (kb|g.1152.peg.3589) and (kb|g.1152.peg.2086).
- -> DNA replication in the cytosol_0. DNA replication, encoded by (kb|g.1152.peg.304) and (kb|g.1152.peg.2796) and (kb|g.1152.peg.2958) and unknown genes and (kb|g.1152.peg.2500) and ((kb|g.1152.peg.766) or (kb|g.1152.peg.4092)) and ((kb|g.1152.peg.1606) or (kb|g.1152.peg.1291)) and ((kb|g.1152.peg.1632) or (kb|g.1152.peg.6391)) and (kb|g.1152.peg.1033) and unknown gene and (kb|g.1152.peg.1784) and (kb|g.1152.peg.2843) and (kb|g.1152.peg.2490) and unknown gene and (kb|g.1152.peg.2322) and (kb|g.1152.peg.1078) and (kb|g.1152.peg.2371) and (kb|g.1152.peg.2897) and (kb|g.1152.peg.3652) and unknown gene and (kb|g.1152.peg.1594) and (kb|g.1152.peg.2631).
- NADH + H+ + (2E)-Tetradecenoyl-CoA -> NAD + Myristoyl-CoA in the cytosol_0. acyl-CoA dehydrogenase (tetradecanoyl-CoA), encoded by (kb|g.1152.peg.5466) or (kb|g.1152.peg.1043) or (kb|g.1152.peg.4453).
- FADH2 + Ubiquinone-8 -> FAD + Ubiquinol-8 in the cytosol_0. succinate dehyrdogenase, encoded by ((kb|g.1152.peg.2094) and (kb|g.1152.peg.2941)) or (kb|g.1152.peg.2156) or (kb|g.1152.peg.2837).
- O2 + Taurine + FMNH2 -> H2O + FMN + Sulfite + Aminoacetaldehyde in the cytosol_0. FMN-dependent monooxygenase (taurine) (EC 1.14.14.5), encoded by (kb|g.1152.peg.1142) or (kb|g.1152.peg.5033).
- H2O + NAD + Aminoacetaldehyde -> NADH + Glycine + 2 H+ in the cytosol_0. aldehyde dehydrogenase (aminoacetaldehyde, NAD), encoded by kb|g.1152.peg.5182.
- NADP + Protein dithiol <-> NADPH + H+ + Protein disulfide in the cytosol_0. NADPH:protein-disulfide oxidoreductase (EC 1.8.1.8), encoded by kb|g.1152.peg.3441.
- H+ + Quinol + 2 NO <-> H2O + Chinone + Nitrous oxide in the cytosol_0. Nitrous-oxide:(acceptor) oxidoreductase (NO-forming) (EC 1.7.99.7), encoded by (kb|g.1152.peg.6667) or (kb|g.1152.peg.1924).
- NADH + Nitrous oxide -> H2O + NAD + N2 in the cytosol_0. Nitrogen:(NAD) oxidoreductase (N2O-forming) (EC 1.7.99.6), encoded by kb|g.1152.peg.1846.
- Citrate <-> Acetate + Oxaloacetate in the cytosol_0. Citrate oxaloacetate-lyase ((pro-3S)-CH2COO- -->acetate) (EC 4.1.3.6), encoded by (kb|g.1152.peg.5590) or (kb|g.1152.peg.3353) or (kb|g.1152.peg.4495) or (kb|g.1152.peg.2709).
- ALCTT <-> 2-Oxo-3-hydroxyisovalerate in the cytosol_0. 2-Acetolactate methylmutase (EC 5.4.99.3), encoded by kb|g.1152.peg.441.
- O2 + FMNH2 + Isethionate -> H2O + FMN + Sulfite + Glycolaldehyde in the cytosol_0. FMNH2-dependent monooxygenase (EC 1.14.14.5), encoded by (kb|g.1152.peg.1142) or (kb|g.1152.peg.5033).
- H2O + AIR <-> 0.5 O2 + Phosphate + 2 H+ + Glycolaldehyde + Toxopyrimidine in the cytosol_0. 4-amino-5-hydroxymethyl-2-methylpyrimidine synthetase, encoded by kb|g.1152.peg.5695.
- O2 + 2-Octaprenyl-6-methoxyphenol -> H2O + 2-Octaprenyl-6-methoxy-1,4-benzoquinone in the cytosol_0. 2-octaprenyl-6-methoxyphenol hydroxylase, encoded by kb|g.1152.peg.6557.
- H2O + Cyanate -> Carbamate in the cytosol_0. carbamate hydro-lyase (EC 4.2.1.104), encoded by kb|g.1152.peg.3392.
- ATP + CoA + H+ + fa6 -> PPi + AMP + fa6coa in the cytosol_0. FACOAL160(ISO) (EC 6.2.1.3), encoded by (kb|g.1152.peg.755) or (kb|g.1152.peg.3207) or (kb|g.1152.peg.5086) or (kb|g.1152.peg.2266) or (kb|g.1152.peg.1114) or (kb|g.1152.peg.5083) or (kb|g.1152.peg.1811) or (kb|g.1152.peg.4992) or (kb|g.1152.peg.3114) or (kb|g.1152.peg.2853) or (kb|g.1152.peg.3472) or (kb|g.1152.peg.4446) or (kb|g.1152.peg.5361) or (kb|g.1152.peg.734) or (kb|g.1152.peg.5272) or (kb|g.1152.peg.2249) or (kb|g.1152.peg.4641) or (kb|g.1152.peg.2439) or (kb|g.1152.peg.1159) or (kb|g.1152.peg.4522) or (kb|g.1152.peg.425) or (kb|g.1152.peg.2199) or (kb|g.1152.peg.5808) or (kb|g.1152.peg.498) or (kb|g.1152.peg.2269) or (kb|g.1152.peg.4582) or (kb|g.1152.peg.605) or (kb|g.1152.peg.2232) or (kb|g.1152.peg.326) or (kb|g.1152.peg.4260) or (kb|g.1152.peg.6655) or (kb|g.1152.peg.1283) or (kb|g.1152.peg.2406) or (kb|g.1152.peg.4706) or (kb|g.1152.peg.1274) or (kb|g.1152.peg.4692) or (kb|g.1152.peg.1191).
- NAD + Dihydrolipoamide <-> NADH + H+ + Lipoamide in the cytosol_0. Dihydrolipoamide:NAD+ oxidoreductase (EC 1.8.1.4), encoded by (kb|g.1152.peg.4048) or (kb|g.1152.peg.1501) or (kb|g.1152.peg.457).
- Ubiquinone-8 + tricarballylate <-> cis-Aconitate + Ubiquinol-8 in the cytosol_0. tricarballylate dehydrogenase, encoded by (kb|g.1152.peg.3689) and (kb|g.1152.peg.3834).
- H2O + ATP + GTP + Sulfate <-> Phosphate + PPi + GDP + APS in the cytosol_0. Sulfate adenyltransferase, encoded by ((kb|g.1152.peg.2530) or (kb|g.1152.peg.4636)) and ((kb|g.1152.peg.4762) or (kb|g.1152.peg.2887)).
- APS + trdrd -> AMP + Sulfite + trdox in the cytosol_0. APSPTi (EC 1.8.4.10), encoded by (kb|g.1152.peg.2213) and (kb|g.1152.peg.2213).
- H2O + trdox + Peptide-L-methionine <-> trdrd + Peptide-L-methionine (R)-S-oxide in the cytosol_0. peptide-methionine:thioredoxin-disulfide S-oxidoreductase (EC 1.8.4.12), encoded by kb|g.1152.peg.1341.
- H2S2O3 + O-Acetyl-L-serine + trdrd -> Acetate + Sulfite + L-Cysteine + trdox in the cytosol_0. cysteine synthase (Thiosulfate) (EC 2.5.1.47, 2.5.1.49), encoded by kb|g.1152.peg.6419.
- H2O2 + trdrd -> 2 H2O + trdox in the cytosol_0. hydrogen peroxide reductase (thioredoxin) (EC 1.11.1.-), encoded by kb|g.1152.peg.2707.
- -> RNA transcription in the cytosol_0. RNA transcription, encoded by unknown gene and ((kb|g.1152.peg.2636) or (kb|g.1152.peg.1661)) and (kb|g.1152.peg.3549) and unknown gene and (kb|g.1152.peg.3703) and unknown gene and (kb|g.1152.peg.2492) and (kb|g.1152.peg.36) and (kb|g.1152.peg.3852) and (kb|g.1152.peg.2024) and (kb|g.1152.peg.3786) and (kb|g.1152.peg.6292) and (kb|g.1152.peg.1468).
- Maltose + Maltohexaose <-> D-Glucose + Maltoheptaose in the cytosol_0. Amylomaltase (maltohexaose) (EC 2.4.1.25), encoded by kb|g.1152.peg.5045.
- ATP + CoA + H+ + fa11 -> PPi + AMP + fa11coa in the cytosol_0. FACOAL170(ISO) (EC 6.2.1.3), encoded by (kb|g.1152.peg.755) or (kb|g.1152.peg.3207) or (kb|g.1152.peg.5086) or (kb|g.1152.peg.2266) or (kb|g.1152.peg.1114) or (kb|g.1152.peg.5083) or (kb|g.1152.peg.1811) or (kb|g.1152.peg.4992) or (kb|g.1152.peg.3114) or (kb|g.1152.peg.2853) or (kb|g.1152.peg.3472) or (kb|g.1152.peg.4446) or (kb|g.1152.peg.5361) or (kb|g.1152.peg.734) or (kb|g.1152.peg.5272) or (kb|g.1152.peg.2249) or (kb|g.1152.peg.4641) or (kb|g.1152.peg.2439) or (kb|g.1152.peg.1159) or (kb|g.1152.peg.4522) or (kb|g.1152.peg.425) or (kb|g.1152.peg.2199) or (kb|g.1152.peg.5808) or (kb|g.1152.peg.498) or (kb|g.1152.peg.2269) or (kb|g.1152.peg.4582) or (kb|g.1152.peg.605) or (kb|g.1152.peg.2232) or (kb|g.1152.peg.326) or (kb|g.1152.peg.4260) or (kb|g.1152.peg.6655) or (kb|g.1152.peg.1283) or (kb|g.1152.peg.2406) or (kb|g.1152.peg.4706) or (kb|g.1152.peg.1274) or (kb|g.1152.peg.4692) or (kb|g.1152.peg.1191).
- Citrate <-> Isocitrate in the cytosol_0. citrate hydro-lyase (EC 4.2.1.3), encoded by unknown gene and (kb|g.1152.peg.4228) and (kb|g.1152.peg.2222) and unknown gene and (kb|g.1152.peg.2222).
- H2O + NG,NG-Dimethyl-L-arginine -> Citrulline + (CH3)2NH in the cytosol_0. NG,NG-Dimethyl-L-arginine dimethylamidohydrolase (EC 3.5.3.18), encoded by kb|g.1152.peg.548.
- L-Lactate + Ubiquinone-8 -> Pyruvate + Ubiquinol-8 in the cytosol_0. L-Lactate dehydrogenase (ubiquinone) (EC 1.1.2.3), encoded by (kb|g.1152.peg.5178) or (kb|g.1152.peg.5380) or (kb|g.1152.peg.4731).
- NADPH + 2 O2 + 2 NO <-> NADP + H+ + 2 Nitrate in the cytosol_0. nitric oxide, NADPH2:oxygen oxidoreductase (EC 1.14.12.17), encoded by (kb|g.1152.peg.543) or (kb|g.1152.peg.3217).
- NADH + 2 O2 + 2 NO <-> NAD + H+ + 2 Nitrate in the cytosol_0. nitric oxide, NAD(P)H2:oxygen oxidoreductase (EC 1.14.12.17), encoded by (kb|g.1152.peg.543) or (kb|g.1152.peg.3217).
- O2 + FMNH2 + hexanesulfonate -> H2O + FMN + Sulfite + hexanal in the cytosol_0. FMN-dependent monooxygenase (hexanesulfonate), encoded by (kb|g.1152.peg.1142) or (kb|g.1152.peg.5033).
- NADH + H+ + (2E)-Dodecenoyl-CoA -> NAD + Lauroyl-CoA in the cytosol_0. acyl-CoA dehydrogenase (dodecanoyl-CoA), encoded by (kb|g.1152.peg.5466) or (kb|g.1152.peg.1043) or (kb|g.1152.peg.4453).
- H2O + Cystathionine -> NH3 + Pyruvate + Homocysteine in the cytosol_0. Cystathionine L-homocysteine-lyase (deaminating) (EC 4.4.1.8), encoded by kb|g.1152.peg.154.
- ATP + CoA + H+ + fa1 -> PPi + AMP + fa1coa in the cytosol_0. FACOAL140(ISO) (EC 6.2.1.3), encoded by (kb|g.1152.peg.755) or (kb|g.1152.peg.3207) or (kb|g.1152.peg.5086) or (kb|g.1152.peg.2266) or (kb|g.1152.peg.1114) or (kb|g.1152.peg.5083) or (kb|g.1152.peg.1811) or (kb|g.1152.peg.4992) or (kb|g.1152.peg.3114) or (kb|g.1152.peg.2853) or (kb|g.1152.peg.3472) or (kb|g.1152.peg.4446) or (kb|g.1152.peg.5361) or (kb|g.1152.peg.734) or (kb|g.1152.peg.5272) or (kb|g.1152.peg.2249) or (kb|g.1152.peg.4641) or (kb|g.1152.peg.2439) or (kb|g.1152.peg.1159) or (kb|g.1152.peg.4522) or (kb|g.1152.peg.425) or (kb|g.1152.peg.2199) or (kb|g.1152.peg.5808) or (kb|g.1152.peg.498) or (kb|g.1152.peg.2269) or (kb|g.1152.peg.4582) or (kb|g.1152.peg.605) or (kb|g.1152.peg.2232) or (kb|g.1152.peg.326) or (kb|g.1152.peg.4260) or (kb|g.1152.peg.6655) or (kb|g.1152.peg.1283) or (kb|g.1152.peg.2406) or (kb|g.1152.peg.4706) or (kb|g.1152.peg.1274) or (kb|g.1152.peg.4692) or (kb|g.1152.peg.1191).
- NADH + H+ + (2E)-Hexadecenoyl-CoA -> NAD + Palmitoyl-CoA in the cytosol_0. acyl-CoA dehydrogenase (hexadecanoyl-CoA), encoded by (kb|g.1152.peg.5466) or (kb|g.1152.peg.1043) or (kb|g.1152.peg.4453).
- NADPH + H+ + 2,5-diketo-D-gluconate <-> NADP + 2-Dehydro-L-gulonate in the cytosol_0. 2,5-diketo-D-gluconate reductase (EC 1.1.1.-, 1.1.1.274), encoded by unknown gene and (kb|g.1152.peg.5710).
- NADH + H+ + 2-C-methyl-D-erythritol2-4-cyclodiphosphate -> H2O + NAD + 1-Hydroxy-2-methyl-2-butenyl 4-diphosphate in the cytosol_0. MECDPDH, encoded by kb|g.1152.peg.1684.
- H+ + Tartrate -> CO2 + Glycerate in the cytosol_0. R Tartrate carboxy lyase (EC 4.1.1.73), encoded by ((kb|g.1152.peg.1207) or (kb|g.1152.peg.6281)) and ((kb|g.1152.peg.1207) or (kb|g.1152.peg.6281)).
- dATP + GMP <-> GDP + dADP in the cytosol_0. guanylate kinase (GMP:dATP), encoded by (kb|g.1152.peg.185) or (kb|g.1152.peg.4869).
- ATP + CoA + H+ + fa4 -> PPi + AMP + fa4coa in the cytosol_0. FACOAL150(anteiso) (EC 6.2.1.3), encoded by (kb|g.1152.peg.755) or (kb|g.1152.peg.3207) or (kb|g.1152.peg.5086) or (kb|g.1152.peg.2266) or (kb|g.1152.peg.1114) or (kb|g.1152.peg.5083) or (kb|g.1152.peg.1811) or (kb|g.1152.peg.4992) or (kb|g.1152.peg.3114) or (kb|g.1152.peg.2853) or (kb|g.1152.peg.3472) or (kb|g.1152.peg.4446) or (kb|g.1152.peg.5361) or (kb|g.1152.peg.734) or (kb|g.1152.peg.5272) or (kb|g.1152.peg.2249) or (kb|g.1152.peg.4641) or (kb|g.1152.peg.2439) or (kb|g.1152.peg.1159) or (kb|g.1152.peg.4522) or (kb|g.1152.peg.425) or (kb|g.1152.peg.2199) or (kb|g.1152.peg.5808) or (kb|g.1152.peg.498) or (kb|g.1152.peg.2269) or (kb|g.1152.peg.4582) or (kb|g.1152.peg.605) or (kb|g.1152.peg.2232) or (kb|g.1152.peg.326) or (kb|g.1152.peg.4260) or (kb|g.1152.peg.6655) or (kb|g.1152.peg.1283) or (kb|g.1152.peg.2406) or (kb|g.1152.peg.4706) or (kb|g.1152.peg.1274) or (kb|g.1152.peg.4692) or (kb|g.1152.peg.1191).
- AMP + H+ + Triphosphate <-> ADP + PPi in the cytosol_0. adenylate kinase (Inorganic triphosphate), encoded by kb|g.1152.peg.6359.
- NADP + H+ + Reducedferredoxin <-> NADPH + Oxidizedferredoxin in the cytosol_0. Ferredoxin:NADP+ oxidoreductase (EC 1.18.1.2), encoded by kb|g.1152.peg.3657.
- ATP + CoA + H+ + fa12 -> PPi + AMP + fa12coa in the cytosol_0. FACOAL170(anteiso) (EC 6.2.1.3), encoded by (kb|g.1152.peg.755) or (kb|g.1152.peg.3207) or (kb|g.1152.peg.5086) or (kb|g.1152.peg.2266) or (kb|g.1152.peg.1114) or (kb|g.1152.peg.5083) or (kb|g.1152.peg.1811) or (kb|g.1152.peg.4992) or (kb|g.1152.peg.3114) or (kb|g.1152.peg.2853) or (kb|g.1152.peg.3472) or (kb|g.1152.peg.4446) or (kb|g.1152.peg.5361) or (kb|g.1152.peg.734) or (kb|g.1152.peg.5272) or (kb|g.1152.peg.2249) or (kb|g.1152.peg.4641) or (kb|g.1152.peg.2439) or (kb|g.1152.peg.1159) or (kb|g.1152.peg.4522) or (kb|g.1152.peg.425) or (kb|g.1152.peg.2199) or (kb|g.1152.peg.5808) or (kb|g.1152.peg.498) or (kb|g.1152.peg.2269) or (kb|g.1152.peg.4582) or (kb|g.1152.peg.605) or (kb|g.1152.peg.2232) or (kb|g.1152.peg.326) or (kb|g.1152.peg.4260) or (kb|g.1152.peg.6655) or (kb|g.1152.peg.1283) or (kb|g.1152.peg.2406) or (kb|g.1152.peg.4706) or (kb|g.1152.peg.1274) or (kb|g.1152.peg.4692) or (kb|g.1152.peg.1191).
- ATP + NH3 + Undecaprenyl-diphospho-N-acetylmuramoyl-(N-acetylglucosamine)-L-alanyl-D-glutamyl-L-lysyl-D-alanyl-D-alanine -> ADP + Phosphate + H+ + Undecaprenyl-diphospho-N-acetylmuramoyl-(N-acetylglucosamine)-L-alanyl-D-glutaminyl-L-lysyl-D-alanyl-D-alanine in the cytosol_0. Undecaprenyl-diphospho-N-acetylmuramoyl-(N-acetylglucosamine)- (EC 6.3.1.2), encoded by (kb|g.1152.peg.4292) or (kb|g.1152.peg.5170) or (kb|g.1152.peg.1797).
- NAD + 3-Hydroxyisobutyrate <-> NADH + H+ + 3-Oxo-2-methylpropanoate in the cytosol_0. 3-Hydroxy-2-methylpropanoate:NAD+ oxidoreductase (EC 1.1.1.31), encoded by ((kb|g.1152.peg.5556) or (kb|g.1152.peg.4645)) or ((kb|g.1152.peg.6177) or (kb|g.1152.peg.253) or (kb|g.1152.peg.1427) or (kb|g.1152.peg.4548) or (kb|g.1152.peg.5814)).
- NAD + CoA + 3-Oxo-2-methylpropanoate <-> NADH + CO2 + Propionyl-CoA in the cytosol_0. 2-Methyl-3-oxopropanoate:NAD+ oxidoreductase (CoA-propanoylating) (EC 1.2.1.27), encoded by (kb|g.1152.peg.5620) or (kb|g.1152.peg.3296) or (kb|g.1152.peg.4046).
- Phosphate + H+ + Glycogen <-> Glucose-1-phosphate + glycogen(n-1) in the cytosol_0. cpd00155 phosphorylase, encoded by kb|g.1152.peg.5935.
- H2O + gly-pro-L -> Glycine + H+ + L-Proline in the cytosol_0. aminopeptidase, encoded by (kb|g.1152.peg.1892) or (kb|g.1152.peg.452) or (kb|g.1152.peg.1892) or (kb|g.1152.peg.1208) or (kb|g.1152.peg.2527).
- H2O + Ala-Leu -> L-Alanine + L-Leucine in the cytosol_0. aminopeptidase (EC 3.4.13.18), encoded by (kb|g.1152.peg.1892) or (kb|g.1152.peg.452) or (kb|g.1152.peg.1892) or (kb|g.1152.peg.1208) or (kb|g.1152.peg.2527).
- O2 + FMNH2 + ethanesulfonate -> H2O + FMN + Acetaldehyde + Sulfite in the cytosol_0. FMNH2-dependent monooxygenase (ethanesulfonate), encoded by (kb|g.1152.peg.1142) or (kb|g.1152.peg.5033).
- NADH + H+ + (2E)-Decenoyl-CoA -> NAD + Decanoyl-CoA in the cytosol_0. acyl-CoA dehydrogenase (decanoyl-CoA), encoded by (kb|g.1152.peg.5466) or (kb|g.1152.peg.1043) or (kb|g.1152.peg.4453).
- O2 + 4 H+ + 4 Cytochrome c2+ <-> 2 H2O + 4 Cytochrome c3+ in the cytosol_0. Ferrocytochrome-c:oxygen oxidoreductase (EC 1.7.2.1, 1.9.3.1), encoded by (kb|g.1152.peg.1239) or (kb|g.1152.peg.5803) or (kb|g.1152.peg.6578) or (kb|g.1152.peg.5725) or (kb|g.1152.peg.6631) or (kb|g.1152.peg.1986) or (kb|g.1152.peg.1034) or (kb|g.1152.peg.1805) or (kb|g.1152.peg.6124) or (kb|g.1152.peg.5067) or (kb|g.1152.peg.5592).
- O2 + FMNH2 + butanesulfonate -> H2O + FMN + Sulfite + Butanal in the cytosol_0. FMNH2-dependent monooxygenase (butanesulfonate) (EC 1.14.14.5), encoded by (kb|g.1152.peg.1142) or (kb|g.1152.peg.5033).
- H2O + 5-Hydroxyisourate -> CO2 + (R)-Allantoin in the cytosol_0. rxn04132, encoded by unknown gene.
- H2O + 5-Hydroxyisourate -> CO2 + Allantoin in the cytosol_0. rxn04133, encoded by unknown gene.
- Isopentenyldiphosphate + all-trans-Hexaprenyl diphosphate -> PPi + all-trans-Heptaprenyl diphosphate in the cytosol_0. trans-hexaprenyltranstransferase (EC 2.5.1.-, 2.5.1.30), encoded by unknown gene.
- ATP + heptosyl-heptosyl-kdo2-lipidA -> ADP + phospho-heptosyl-heptosyl-kdo2-lipidA in the cytosol_0. LPS heptose kinase I (LPS core synthesis), encoded by unknown gene.
- ADP-L-glycero-D-manno-heptose + phospho-heptosyl-heptosyl-kdo2-lipidA -> ADP + heptosyl-phospho-heptosyl-heptosyl-kdo2-lipidA in the cytosol_0. heptosyltransferase III (LPS core synthesis), encoded by unknown gene.
- ATP + heptosyl-phospho-heptosyl-heptosyl-kdo2-lipidA -> ADP + phospho-heptosyl-phospho-heptosyl-heptosyl-kdo2-lipidA in the cytosol_0. LPS heptose kinase II (LPS core synthesis), encoded by unknown gene.
- CMP-KDO + phospho-heptosyl-phospho-heptosyl-heptosyl-kdo2-lipidA -> CMP + kdo-phospho-heptosyl-phospho-heptosyl-heptosyl-kdo2-lipidA in the cytosol_0. 3-deoxy-D-manno-octulosonic acid transferase III (LPS core biosynthesis), encoded by unknown gene.
- dTDP-rhamnose + kdo-phospho-heptosyl-phospho-heptosyl-heptosyl-kdo2-lipidA -> dTDP + inner core oligosaccharide lipid A in the cytosol_0. rhamnosyltransferase I (LPS core biosynthesis), encoded by unknown gene.
- UDP-glucose + inner core oligosaccharide lipid A -> UDP + glucosyl-inner core oligosaccharide lipid A in the cytosol_0. glucosyltransferase I (LPS core synthesis), encoded by unknown gene.
- UDP-glucose + glucosyl-inner core oligosaccharide lipid A -> UDP + galactosyl-glucosyl-inner core oligosaccharide lipid A in the cytosol_0. galactosyltransferase I (LPS core synthesis), encoded by unknown gene.
- UDP-glucose + galactosyl-glucosyl-inner core oligosaccharide lipid A -> UDP + glucosyl-galactosyl-glucosyl-inner core oligosaccharide lipid A in the cytosol_0. glucosyltransferase II (LPS core synthesis), encoded by unknown gene.
- UDP-glucose + glucosyl-galactosyl-glucosyl-inner core oligosaccharide lipid A -> UDP + glucosyl-glucosyl-galactosyl-glucosyl-inner core oligosaccharide lipid A in the cytosol_0. glucosyltransferase III (LPS core synthesis), encoded by unknown gene.
- ADP-L-glycero-D-manno-heptose + glucosyl-glucosyl-galactosyl-glucosyl-inner core oligosaccharide lipid A -> ADP + core oligosaccharide lipid A in the cytosol_0. heptosyltransferase IV (LPS core synthesis), encoded by unknown gene.
- Acetyl-CoA + Carboxybiotin-carboxyl-carrier protein -> Malonyl-CoA + Holo-[carboxylase] in the cytosol_0. Acetyl-CoA:carbon-dioxide ligase (ADP-forming) (EC 6.4.1.2), encoded by (kb|g.1152.peg.2662) and (kb|g.1152.peg.300).
- ATP + H2CO3 + Holo-[carboxylase] <-> ADP + Phosphate + H+ + Carboxybiotin-carboxyl-carrier protein in the cytosol_0. biotin-carboxyl-carrier-protein:carbon-dioxide ligase (ADP-forming) (EC 6.3.4.14), encoded by (kb|g.1152.peg.2780) and (kb|g.1152.peg.2858) and unknown gene and ((kb|g.1152.peg.4751) or (kb|g.1152.peg.5064)).
- FADH2 + Tiglyl-CoA -> FAD + 2-Methylbutyryl-CoA in the cytosol_0. (S)-2-methylbutanoyl-CoA:acceptor 2,3-oxidoreductase (EC 1.3.99.12), encoded by kb|g.1152.peg.5571.
- O2 + 2 2-Methylbutyryl-CoA -> 2 H2O + 2 Tiglyl-CoA in the cytosol_0. (S)-2-methylbutanoyl-CoA:oxygen 2,3-oxidoreductase (EC 1.3.99.2), encoded by ((kb|g.1152.peg.5466) or (kb|g.1152.peg.1043) or (kb|g.1152.peg.4453)) or ((kb|g.1152.peg.4831) or (kb|g.1152.peg.6624) or (kb|g.1152.peg.3086) or (kb|g.1152.peg.4121) or (kb|g.1152.peg.4072) or (kb|g.1152.peg.3692) or (kb|g.1152.peg.1627) or (kb|g.1152.peg.164) or (kb|g.1152.peg.4366) or (kb|g.1152.peg.3979) or (kb|g.1152.peg.4155) or (kb|g.1152.peg.2149) or (kb|g.1152.peg.4257) or (kb|g.1152.peg.4623) or (kb|g.1152.peg.4769) or (kb|g.1152.peg.4529) or (kb|g.1152.peg.2655) or (kb|g.1152.peg.5286) or (kb|g.1152.peg.4295) or (kb|g.1152.peg.4929) or (kb|g.1152.peg.3863) or (kb|g.1152.peg.3921)).